Degradation of aromatic compounds - Bradyrhizobium sp. C-145
KEGG pathway braz01220
Organism: Bradyrhizobium sp. C-145 (Prokaryotes > Bacteria > Alphaproteobacteria > Bradyrhizobium)
Derived from the reference map by orthology, which does not show that the pathway is active here.
Class: Pathway map

[Catechol ortho-cleavage, catechol => 3-oxoadipate (module M00568, partly present)]
Step 1: Catechol => cis,cis-Muconate. Reaction R00817. No gene is listed for this step.
Step 2: cis,cis-Muconate <=> (S)-5-Oxo-2,5-dihydrofuran-2-acetate (R06989, EC 5.5.1.1). Catalysed by muconate cycloisomerase: LRP30_02270.
Step 3: (S)-5-Oxo-2,5-dihydrofuran-2-acetate => 2-Oxo-2,3-dihydrofuran-5-acetate. Reaction R06990. No gene is listed for this step.
Step 4: 2-Oxo-2,3-dihydrofuran-5-acetate => 3-Oxoadipate. 2-Oxo-2,3-dihydrofuran-5-acetate + H2O <=> 3-Oxoadipate (R02991, EC 3.1.1.24). Catalysed by 3-oxoadipate enol-lactonase: LRP30_04040, pcaD (LRP30_26115), LRP30_27970.

[Further reactions]
  Catechol => 2-Hydroxymuconate semialdehyde. Catechol + Oxygen <=> 2-Hydroxymuconate semialdehyde (R00816, EC 1.13.11.2). Catalysed by catechol 2,3-dioxygenase: LRP30_02060, LRP30_07900.
  2-Hydroxymuconate <=> gamma-Oxalocrotonate (R03966, EC 5.3.2.6). Catalysed by 4-oxalocrotonate tautomerase: LRP30_05460, LRP30_22440, LRP30_23745, LRP30_41150.
  2-Hydroxy-2,4-pentadienoate => 4-Hydroxy-2-oxopentanoate. 2-Hydroxy-2,4-pentadienoate + H2O <=> 4-Hydroxy-2-oxopentanoate (R02601, EC 4.2.1.80). Catalysed by 2-keto-4-pentenoate hydratase: LRP30_00070.
  4-Methylcatechol => 2-Hydroxy-5-methyl-cis,cis-muconic semialdehyde. 4-Methylcatechol + Oxygen <=> 2-Hydroxy-5-methyl-cis,cis-muconic semialdehyde (R05295, EC 1.13.11.2). Catalysed by catechol 2,3-dioxygenase: LRP30_02060, LRP30_07900.
  2-Hydroxy-5-methyl-cis,cis-muconate <=> 2-Oxo-5-methyl-cis-muconate (R05389, EC 5.3.2.6). Catalysed by 4-oxalocrotonate tautomerase: LRP30_05460, LRP30_22440, LRP30_23745, LRP30_41150.
  trans-Cinnamate => cis-3-(3-Carboxyethenyl)-3,5-cyclohexadiene-1,2-diol. trans-Cinnamate + Oxygen + NADH + H+ <=> cis-3-(3-Carboxyethenyl)-3,5-cyclohexadiene-1,2-diol + NAD+ (R06783, EC 1.14.12.19). Catalysed by 3-phenylpropionate/trans-cinnamate dioxygenase ferredoxin reductase component: LRP30_12070.
  trans-3-Hydroxycinnamate => trans-2,3-Dihydroxycinnamate. trans-3-Hydroxycinnamate + Oxygen + NADH + H+ <=> trans-2,3-Dihydroxycinnamate + H2O + NAD+ (R06787, EC 1.14.13.127). Catalysed by 3-(3-hydroxy-phenyl)propionate hydroxylase: LRP30_01485, LRP30_23855, LRP30_35710.
  2-Hydroxy-5-carboxymethylmuconate semialdehyde => 5-Carboxymethyl-2-hydroxymuconate. 2-Hydroxy-5-carboxymethylmuconate semialdehyde + NAD+ + H2O <=> 5-Carboxymethyl-2-hydroxymuconate + NADH + H+ (R04418, EC 1.2.1.60). Catalysed by 5-carboxymethyl-2-hydroxymuconic-semialdehyde dehydrogenase: hpaE (LRP30_08610).
  5-Carboxymethyl-2-hydroxymuconate <=> 5-Carboxy-2-oxohept-3-enedioate (R04379, EC 5.3.3.10). Catalysed by 5-carboxymethyl-2-hydroxymuconate isomerase: LRP30_12690.
  3-Methyl-cis,cis-hexadienedioate <=> 3-Methylmuconolactone (R09229, EC 5.5.1.1). Catalysed by muconate cycloisomerase: LRP30_02270.
  3,4-Dihydroxybenzoate => 3-Carboxy-cis,cis-muconate. 3,4-Dihydroxybenzoate + Oxygen <=> 3-Carboxy-cis,cis-muconate (R01631, EC 1.13.11.3). Catalysed by protocatechuate 3,4-dioxygenase, alpha subunit: pcaG (LRP30_01605), pcaG (LRP30_08890); protocatechuate 3,4-dioxygenase, beta subunit: pcaH (LRP30_01600), pcaH (LRP30_08885).
  3-Carboxy-cis,cis-muconate => 2-Carboxy-2,5-dihydro-5-oxofuran-2-acetate. 2-Carboxy-2,5-dihydro-5-oxofuran-2-acetate <=> 3-Carboxy-cis,cis-muconate (R03307, EC 5.5.1.2). Catalysed by 3-carboxy-cis,cis-muconate cycloisomerase: LRP30_26110, pcaB (LRP30_39955).
  2-Carboxy-2,5-dihydro-5-oxofuran-2-acetate => 2-Oxo-2,3-dihydrofuran-5-acetate. 2-Carboxy-2,5-dihydro-5-oxofuran-2-acetate <=> 2-Oxo-2,3-dihydrofuran-5-acetate + CO2 (R03470, EC 4.1.1.44). Catalysed by 4-carboxymuconolactone decarboxylase: LRP30_02065, LRP30_03955, LRP30_08155, LRP30_24170, LRP30_26120, LRP30_43275.
  4-Hydroxybenzoate => 3,4-Dihydroxybenzoate. 4-Hydroxybenzoate + Oxygen + NADPH + H+ <=> 3,4-Dihydroxybenzoate + NADP+ + H2O (R01298, EC 1.14.13.2). Catalysed by p-hydroxybenzoate 3-monooxygenase: pobA (LRP30_08910), pobA (LRP30_39425).
  4-Hydroxybenzoate => 4-Hydroxybenzoyl-CoA. ATP + 4-Hydroxybenzoate + CoA <=> AMP + Diphosphate + 4-Hydroxybenzoyl-CoA (R01300, EC 6.2.1.27). Catalysed by 4-hydroxybenzoate-CoA ligase: LRP30_42145.
  2,3-Dihydroxytoluene => 2-Hydroxy-6-keto-2,4-heptadienoate. 2,3-Dihydroxytoluene + Oxygen <=> 2-Hydroxy-6-keto-2,4-heptadienoate (R04089, EC 1.13.11.2). Catalysed by catechol 2,3-dioxygenase: LRP30_02060, LRP30_07900.
  Phenol => 4-Hydroxybenzoate. 4-Hydroxybenzoate <=> Phenol + CO2 (R01238, EC 4.1.1.61). Catalysed by flavin prenyltransferase: LRP30_04680.
  epsilon-Caprolactone => 6-Hydroxyhexanoic acid. epsilon-Caprolactone + H2O <=> 6-Hydroxyhexanoic acid (R03751, EC 3.1.1.17, 3.1.1.83). Catalysed by gluconolactonase: LRP30_01290, LRP30_09195, LRP30_11965, LRP30_12000, LRP30_12645, LRP30_14700, LRP30_34435, LRP30_35600; epsilon-lactone hydrolase: LRP30_20790.
  3-Vinylcatechol => 2-Hydroxy-6-oxoocta-2,4,7-trienoate. 3-Vinylcatechol + Oxygen <=> 2-Hydroxy-6-oxoocta-2,4,7-trienoate (R05404, EC 1.13.11.2). Catalysed by catechol 2,3-dioxygenase: LRP30_02060, LRP30_07900.
  2,4-Dichlorophenoxyacetate => 2,4-Dichlorophenol. 2,4-Dichlorophenoxyacetate + 2-Oxoglutarate + Oxygen <=> 2,4-Dichlorophenol + Glyoxylate + Succinate + CO2 (R05419, EC 1.14.11.-). Catalysed by 2,4-dichlorophenoxyacetate dioxygenase: LRP30_38850.
  2-Chloromaleylacetate => 2-Maleylacetate. 2-Chloromaleylacetate + NADH <=> 2-Maleylacetate + NAD+ + Cl- (R05355, EC 1.3.1.32). Catalysed by maleylacetate reductase: LRP30_14620.
  4-Chlorophenoxyacetate => 4-Chlorophenol. 4-Chlorophenoxyacetate + 2-Oxoglutarate + Oxygen <=> 4-Chlorophenol + Glyoxylate + Succinate + CO2 (R05493, EC 1.14.11.-). Catalysed by 2,4-dichlorophenoxyacetate dioxygenase: LRP30_38850.
  (4R,7R)-4-Isopropenyl-7-methyl-2-oxo-oxepanone => (3R)-6-Hydroxy-3-isopropenyl-heptanoate. (4R,7R)-4-Isopropenyl-7-methyl-2-oxo-oxepanone + H2O <=> (3R)-6-Hydroxy-3-isopropenyl-heptanoate (R06390, EC 3.1.1.83). Catalysed by epsilon-lactone hydrolase: LRP30_20790.
  3-(3-Hydroxyphenyl)propanoic acid => 3-(2,3-Dihydroxyphenyl)propanoate. 3-(3-Hydroxyphenyl)propanoic acid + Oxygen + NADH + H+ <=> 3-(2,3-Dihydroxyphenyl)propanoate + H2O + NAD+ (R06786, EC 1.14.13.127). Catalysed by 3-(3-hydroxy-phenyl)propionate hydroxylase: LRP30_01485, LRP30_23855, LRP30_35710.
  Phenylpropanoate => cis-3-(Carboxy-ethyl)-3,5-cyclo-hexadiene-1,2-diol. Phenylpropanoate + Oxygen + NADH + H+ <=> cis-3-(Carboxy-ethyl)-3,5-cyclo-hexadiene-1,2-diol + NAD+ (R06782, EC 1.14.12.19). Catalysed by 3-phenylpropionate/trans-cinnamate dioxygenase ferredoxin reductase component: LRP30_12070.
  1-Hydroxymethylnaphthalene => 1-Naphthaldehyde. 1-Hydroxymethylnaphthalene + NAD+ <=> 1-Naphthaldehyde + NADH + H+ (R06917, EC 1.1.1.1). Catalysed by S-(hydroxymethyl)glutathione dehydrogenase / alcohol dehydrogenase: LRP30_28665, LRP30_39725; alcohol dehydrogenase, propanol-preferring: LRP30_11815, LRP30_17995, adhP (LRP30_26055), LRP30_27900.
  (2-Naphthyl)methanol => 2-Naphthaldehyde. (2-Naphthyl)methanol + NAD+ <=> 2-Naphthaldehyde + NADH + H+ (R06927, EC 1.1.1.1). Catalysed by S-(hydroxymethyl)glutathione dehydrogenase / alcohol dehydrogenase: LRP30_28665, LRP30_39725; alcohol dehydrogenase, propanol-preferring: LRP30_11815, LRP30_17995, adhP, LRP30_27900.
  2-Bromomaleylacetate => 2-Maleylacetate. 2-Bromomaleylacetate + NADH + H+ <=> 2-Maleylacetate + NAD+ + Bromide (R07781, EC 1.3.1.32). Catalysed by maleylacetate reductase: LRP30_14620.
